One subsystem of Cecum.out.p_ctg.gfa.seq.fa.len.circular.fa.009 (ParkinsonLab/ChickenGIT_modeling), a genome-scale metabolic model of an organism or community that the file does not name: 3 reactions and 1 gene.

1. 3-oxoadipate:NAD+ oxidoreductase, EC 1.3.1.32
   H+ + NADH + Maleylacetate -> NAD + 3-Oxoadipate  (cytosol)
   Genes: Cecum_out_p_ctg_gfa_seq_fa_len_circular__186080_184671
   KEGG R02988; MetaNetX MNXR107871

2. 3-oxoadipate:NADP+ oxidoreductase, EC 1.3.1.32
   H+ + NADPH + Maleylacetate -> NADP + 3-Oxoadipate  (cytosol)
   Genes: Cecum_out_p_ctg_gfa_seq_fa_len_circular__186080_184671
   KEGG R02989; MetaNetX MNXR107872

3. maleylacetate reductase, EC 1.3.1.32
   H+ + NADH + 5-Methylmaleylacetate -> NAD + 2-Methyl-3-oxoadipate  (cytosol)
   Genes: Cecum_out_p_ctg_gfa_seq_fa_len_circular__186080_184671

Subsystem: 4-chlorocatechol degradation